Chloroalkane and chloroalkene degradation - Streptococcus anginosus C238
KEGG pathway sanc00625
Organism: Streptococcus anginosus C238 (Prokaryotes > Bacteria > Bacilli > Streptococcus)
Projected from a reference pathway through KEGG orthologs, so not all of it need apply to this organism.
Class: Metabolism > Xenobiotics biodegradation and metabolism

Reactions
* trans-3-Chloro-2-propene-1-ol => trans-3-Chloroallyl aldehyde. trans-3-Chloro-2-propene-1-ol + NAD+ <=> trans-3-Chloroallyl aldehyde + NADH + H+ (R05233, EC 1.1.1.1). Catalysed by acetaldehyde dehydrogenase / alcohol dehydrogenase: adhE (SANR_0083); alcohol dehydrogenase, propanol-preferring: adhP (SANR_0316).
* cis-3-Chloro-2-propene-1-ol => cis-3-Chloroallyl aldehyde. cis-3-Chloro-2-propene-1-ol + NAD+ <=> cis-3-Chloroallyl aldehyde + NADH + H+ (R05234, EC 1.1.1.1). Catalysed by acetaldehyde dehydrogenase / alcohol dehydrogenase: adhE; alcohol dehydrogenase, propanol-preferring: adhP.
